# Biotin metabolism - Actinobacillus genomosp. 2
KEGG pathway agk00780
Organism: Actinobacillus genomosp. 2 (Prokaryotes > Bacteria > other Gammaproteobacteria > Actinobacillus)
Projected from a reference pathway through KEGG orthologs, so not all of it need apply to this organism.
Class: Metabolism > Metabolism of cofactors and vitamins

## Biotin biosynthesis, pimeloyl-ACP/CoA => biotin (module M00123, complete in this genome)
Step 1: Pimeloyl-[acyl-carrier protein] => 8-Amino-7-oxononanoate. Pimeloyl-[acyl-carrier protein] + L-Alanine <=> 8-Amino-7-oxononanoate + Acyl-carrier protein + CO2 (R10124, EC 2.3.1.47). Catalysed by 8-amino-7-oxononanoate synthase: NYR60_02010.
Step 2: New starting compound: Pimeloyl-CoA => 8-Amino-7-oxononanoate. Pimeloyl-CoA + L-Alanine <=> 8-Amino-7-oxononanoate + CoA + CO2 (R03210, EC 2.3.1.47). Catalysed by 8-amino-7-oxononanoate synthase: NYR60_02010.
Step 3: 8-Amino-7-oxononanoate => 7,8-Diaminononanoate. S-Adenosyl-L-methionine + 8-Amino-7-oxononanoate <=> S-Adenosyl-4-methylthio-2-oxobutanoate + 7,8-Diaminononanoate (R03231, EC 2.6.1.62). Catalysed by adenosylmethionine---8-amino-7-oxononanoate aminotransferase: bioA (NYR60_02005).
Step 4: 7,8-Diaminononanoate => Dethiobiotin. ATP + 7,8-Diaminononanoate + CO2 <=> ADP + Orthophosphate + Dethiobiotin (R03182, EC 6.3.3.3). Catalysed by dethiobiotin synthetase: bioD (NYR60_02025).
Step 5: Dethiobiotin => Biotin. Dethiobiotin + Sulfur donor + 2 S-Adenosyl-L-methionine + 2 e- + 2 H+ <=> Biotin + 2 L-Methionine + 2 5'-Deoxyadenosine (R01078, EC 2.8.1.6). Catalysed by biotin synthase: bioB (NYR60_04945).

## Pimeloyl-ACP biosynthesis, BioC-BioH pathway, malonyl-ACP => pimeloyl-ACP (module M00572, partly present)
Step 1: Malonyl-[acyl-carrier protein] => Malonyl-[acp] methyl ester. S-Adenosyl-L-methionine + Malonyl-[acyl-carrier protein] <=> S-Adenosyl-L-homocysteine + Malonyl-[acp] methyl ester (R09543, EC 2.1.1.197). Catalysed by malonyl-CoA O-methyltransferase: bioC (NYR60_02020).
Step 2: Malonyl-[acp] methyl ester => 3-Ketoglutaryl-[acp] methyl ester. Malonyl-[acp] methyl ester + Malonyl-[acyl-carrier protein] <=> 3-Ketoglutaryl-[acp] methyl ester + CO2 + Acyl-carrier protein (R10115, EC 2.3.1.41). Catalysed by 3-oxoacyl-[acyl-carrier-protein] synthase I: fabB (NYR60_04400).
Step 3: 3-Ketoglutaryl-[acp] methyl ester => 3-Hydroxyglutaryl-[acp] methyl ester. 3-Ketoglutaryl-[acp] methyl ester + NADPH + H+ <=> 3-Hydroxyglutaryl-[acp] methyl ester + NADP+ (R10116, EC 1.1.1.100). Catalysed by 3-oxoacyl-[acyl-carrier protein] reductase: fabG (NYR60_05795).
Step 4: 3-Hydroxyglutaryl-[acp] methyl ester => Enoylglutaryl-[acp] methyl ester. 3-Hydroxyglutaryl-[acp] methyl ester <=> Enoylglutaryl-[acp] methyl ester + H2O (R10117, EC 4.2.1.59). Catalysed by 3-hydroxyacyl-[acyl-carrier-protein] dehydratase: fabZ (NYR60_03225).
Step 5: Enoylglutaryl-[acp] methyl ester => Glutaryl-[acp] methyl ester. Reaction R10118. No gene is listed for this step.
Step 6: Glutaryl-[acp] methyl ester => 3-Ketopimeloyl-[acp] methyl ester. Glutaryl-[acp] methyl ester + Malonyl-[acyl-carrier protein] <=> 3-Ketopimeloyl-[acp] methyl ester + CO2 + Acyl-carrier protein (R10119, EC 2.3.1.41). Catalysed by 3-oxoacyl-[acyl-carrier-protein] synthase I: fabB.
Step 7: 3-Ketopimeloyl-[acp] methyl ester => 3-Hydroxypimeloyl-[acp] methyl ester. 3-Ketopimeloyl-[acp] methyl ester + NADPH + H+ <=> 3-Hydroxypimeloyl-[acp] methyl ester + NADP+ (R10120, EC 1.1.1.100). Catalysed by 3-oxoacyl-[acyl-carrier protein] reductase: fabG.
Step 8: 3-Hydroxypimeloyl-[acp] methyl ester => Enoylpimeloyl-[acp] methyl ester. 3-Hydroxypimeloyl-[acp] methyl ester <=> Enoylpimeloyl-[acp] methyl ester + H2O (R10121, EC 4.2.1.59). Catalysed by 3-hydroxyacyl-[acyl-carrier-protein] dehydratase: fabZ.
Step 9: Enoylpimeloyl-[acp] methyl ester => Pimeloyl-[acyl-carrier protein] methyl ester. Reaction R10122. No gene is listed for this step.
Step 10: Pimeloyl-[acyl-carrier protein] methyl ester => Pimeloyl-[acyl-carrier protein]. Pimeloyl-[acyl-carrier protein] methyl ester + H2O <=> Pimeloyl-[acyl-carrier protein] + Methanol (R09725, EC 3.1.1.85). Catalysed by pimeloyl-[acyl-carrier protein] methyl ester esterase: NYR60_02015.

## Further reactions
- 8-Amino-7-(carboxyamino)nonanoate => Dethiobiotin. 8-Amino-7-(carboxyamino)nonanoate + ATP <=> Dethiobiotin + ADP + Orthophosphate (R12934, EC 6.3.3.3). Catalysed by dethiobiotin synthetase: bioD.
- Biotin => Biotinyl-5'-AMP. ATP + Biotin <=> Diphosphate + Biotinyl-5'-AMP (R01074, EC 6.3.4.15). Catalysed by BirA family transcriptional regulator, biotin operon repressor / biotin---[acetyl-CoA-carboxylase] ligase: NYR60_09175.
- Biotinyl-5'-AMP => Holo-[carboxylase]. Biotinyl-5'-AMP + Apo-[carboxylase] <=> AMP + Holo-[carboxylase] (R05145, EC 6.3.4.15). Catalysed by BirA family transcriptional regulator, biotin operon repressor / biotin---[acetyl-CoA-carboxylase] ligase: NYR60_09175.

## Modules complete in this genome
- Biotin biosynthesis, pimeloyl-ACP/CoA => biotin (M00123)
